A KEGG organism pathway
Organism: Bifidobacterium breve 689b (Prokaryotes > Bacteria > Actinomycetota > Bifidobacterium)
Genes are placed on KEGG's reference pathway by orthology. The organism may not use every step.

Reactions:
  Propanoyl-CoA => (S)-Methylmalonyl-CoA. ATP + Propanoyl-CoA + HCO3- <=> ADP + Orthophosphate + (S)-Methylmalonyl-CoA (R01859, EC 6.4.1.3). Catalysed by propionyl-CoA carboxylase beta subunit: B689b_1748; acetyl-CoA/propionyl-CoA/long-chain acyl-CoA carboxylase, biotin carboxylase, biotin carboxyl carrier protein: B689b_1749.
  2-Phosphoglycolate => Glycolate. 2-Phosphoglycolate + H2O <=> Glycolate + Orthophosphate (R01334, EC 3.1.3.18). Catalysed by phosphoglycolate phosphatase: B689b_1047, B689b_1440.
  Glycine => Ammonia. Glycine + Tetrahydrofolate + NAD+ <=> 5,10-Methylenetetrahydrofolate + Ammonia + CO2 + NADH + H+ (R01221, EC 1.4.1.27). Catalysed by dihydrolipoyl dehydrogenase: B689b_0683; glycine cleavage system H protein: B689b_0460.
  Acetyl-CoA + Oxaloacetate <=> Citrate. Citrate + CoA <=> Acetyl-CoA + H2O + Oxaloacetate (R00351, EC 2.3.3.1). Catalysed by citrate synthase: B689b_1492.
  Citrate <=> cis-Aconitate. Citrate <=> cis-Aconitate + H2O (R01325, EC 4.2.1.3). Catalysed by aconitate hydratase A / 2-methylisocitrate dehydratase: B689b_1220.
  cis-Aconitate <=> Isocitrate. Isocitrate <=> cis-Aconitate + H2O (R01900, EC 4.2.1.3). Catalysed by aconitate hydratase A / 2-methylisocitrate dehydratase: B689b_1220.
  L-Glutamate => L-Glutamine. ATP + L-Glutamate + Ammonia <=> ADP + Orthophosphate + L-Glutamine (R00253, EC 6.3.1.2). Catalysed by glutamine synthetase: B689b_0681, B689b_1307.
  D-Glycerate => 2-Phospho-D-glycerate. D-Glycerate + ATP <=> 2-Phospho-D-glycerate + ADP (R08572, EC 2.7.1.165). Catalysed by glycerate 2-kinase: B689b_1253.
  Ethylene glycol <=> Glycolaldehyde. Ethylene glycol + NAD+ <=> Glycolaldehyde + NADH + H+ (R01781, EC 1.1.1.77). Catalysed by lactaldehyde reductase: B689b_1540.

This pathway is Glyoxylate and dicarboxylate metabolism - Bifidobacterium breve 689b.
KEGG pathway bbrv00630
Class: Metabolism > Carbohydrate metabolism
